# Phosphatidylethanolamine Biosynthesis PE(20:4(6E,8Z,11Z,14Z)-OH(5S)/18:0) (SMP0127483)

Organism: Homo sapiens
Category: Metabolic

## Reactions among these elements
1. Ethanolamine + Adenosine triphosphate => O-Phosphoethanolamine + Adenosine diphosphate + Hydrogen Ion; catalysed by Choline/ethanolamine kinase (CHKA)
2. Cytidine triphosphate + O-Phosphoethanolamine => Pyrophosphate + CDP-ethanolamine; catalysed by Ethanolamine-phosphate cytidylyltransferase (PCYT2)

## Proteins
Choline/ethanolamine kinase (CHKB, Q9Y259); Ethanolamine-phosphate cytidylyltransferase (PCYT2, Q99447); PhosphatidylSerine SYnthase; Choline/EthanolaminePhosphoTransferase

## Genes in the diagram
CHKA, PTDSS1, PISD, CEPT1

## Metabolites
Adenosine diphosphate; Adenosine triphosphate; Carbon dioxide; CDP-ethanolamine; Choline; Cytidine monophosphate; Cytidine triphosphate; Ethanolamine; Hydrogen Ion; L-Serine; O-Phosphoethanolamine; Phosphatidylcholine; Pyrophosphate

## Description
Phosphatidylethanolamines (PE) are a class of phospholipids that incorporate a phosphoric acid headgroup into a diacylglycerol backbone. They are the second most abundant phospholipid in eukaryotic cell membranes, and contrary to phosphatidylcholine, it is concentrated with phosphatidylserine in the cell membrane's inner leaflet. In Homo sapiens, there exist two phosphatidylethanolamine biosynthesis pathways. In the visualization, all enzymes that are dark green in colour are membrane-localized. The first pathway synthesizes phosphatidylethanolamine from ethanolamine via the Kennedy pathway. First, the cytosol-localized enzyme choline/ethanolamine kinase catalyzes the conversion of choline into phosphocholine. Second, choline-phosphate cytidylyltransferase, localized to the endoplasmic reticulum membrane, catalyzes the conversion of phosphocholine to CDP-choline. Last, choline/ethanolaminephosphotransferase catalyzes phosphatidylcholine biosynthesis from CDP-choline. It requires either magnesium or manganese ions as cofactors. Phosphatidylethanolamine is also synthesized from phosphatidylserine at the mitochondrial inner membrane by phosphatidylserine decarboxylase. Phosphatidylserine, itself, is synthesized using a base-exchange reaction with phosphatidylcholine. This reaction is catalyzed by phosphatidylserine synthase which is located in the endoplasmic reticulum membrane.

## References
PMID 22791820, PMID 10893425, PMID 19915674, PMID 1618328, PMID 16554811, PMID 15489334, PMID 9083101, PMID 14702039